(aminomethyl)phosphonate degradation in an organism or community that the file does not name
Subsystem of filtered-Reactions.tbl (DriesClose/Validation-PaRMMoSaHN), a genome-scale metabolic model of an organism or community that the file does not name. It holds 4 reactions and 2 genes.

- PRPP + Adenine -> H+ + AMP + PPi in the cytosol. AMP:diphosphate phospho-D-ribosyltransferase (EC 2.4.2.7), encoded by OCPOBL_10820.
- PRPP + Guanine -> H+ + PPi + GMP in the cytosol. GMP:diphosphate 5-phospho-alpha-D-ribosyltransferase (EC 2.4.2.22), encoded by OCPOBL_10820 or OCPOBL_27870.
- PRPP + 5-Amino-4-imidazolecarboxyamide -> H+ + PPi + AICAR in the cytosol. 1-(5'-Phosphoribosyl)-5-amino-4-imidazolecarboxamide:pyrophosphate phosphoribosyltransferase (EC 2.4.2.7), encoded by OCPOBL_10820.
- H+ + PPi + AICAR <-> PRPP + C04051 in the cytosol. adenine phosphoribosyltransferase (EC 2.4.2.7), encoded by OCPOBL_10820.

Genes: OCPOBL_10820, OCPOBL_27870